One subsystem of Roseibacterium-elongatum (paromita98/RECONSTRUCTION-OF-GENOME-SCALE-METABOLIC-MODEL), a genome-scale metabolic model of Roseicyclus elongatus: 10 reactions.

- NAD + Lithocholate <=> H+ + NADH + 3-Oxo-5beta-cholanate in the cytosol. 3alpha-Hydroxy-5beta-cholanate:NAD+ oxidoreductase (EC 1.1.1.52), no gene assigned. KEGG R04139; MetaNetX MNXR108682.
- NAD + Isolithocholate <=> H+ + NADH + 3-Oxo-5beta-cholanate in the cytosol. 3beta-hydroxycholanate 3-dehydrogenase (NAD+) forming isoLCA (EC 1.1.1.391), no gene assigned.
- NADP + Isolithocholate <=> H+ + NADPH + 3-Oxo-5beta-cholanate in the cytosol. 3beta-hydroxycholanate 3-dehydrogenase (NADP+) forming isoLCA (EC 1.1.1.393), no gene assigned.
- NAD + Cholate <=> H+ + NADH + (5beta,7alpha,12alpha)-7,12-dihydroxy-3-oxocholan-24-oate in the cytosol. 3,7,12-trioxo-5beta-cholanate dehydrogenase (EC 1.1.1.52), no gene assigned.
- H+ + NADH + (5beta,7alpha,12alpha)-7,12-dihydroxy-3-oxocholan-24-oate <=> NAD + (3beta,5beta,7alpha,12alpha)-3,7,12-trihydroxycholan-24-oate in the cytosol. 3beta-hydroxysteroid dehydrogenase (EC 1.1.1.391), no gene assigned.
- NAD + 3beta,12alpha-dihydroxy-5beta-cholan-24-oate <=> H+ + NADH + (5beta,12alpha)-12-hydroxy-3-oxocholan-24-oate in the cytosol. 3beta-hydroxycholanate 3-dehydrogenase (NAD+) forming isoDCA, no gene assigned.
- NAD + Deoxycholate <=> H+ + NADH + (5beta,12alpha)-12-hydroxy-3-oxocholan-24-oate in the cytosol. 3alpha-hydroxycholanate dehydrogenase (NAD+) utilizing DCA (EC 1.1.1.52), no gene assigned.
- NADP + 3beta,12alpha-dihydroxy-5beta-cholan-24-oate <=> H+ + NADPH + (5beta,12alpha)-12-hydroxy-3-oxocholan-24-oate in the cytosol. 3beta-hydroxycholanate 3-dehydrogenase (NADP+) forming isoDCA (EC 1.1.1.393), no gene assigned.
- NAD [cytosol] + Cholate [extracellular space] <=> H+ [cytosol] + NADH [cytosol] + (5beta,7alpha,12alpha)-7,12-dihydroxy-3-oxocholan-24-oate [extracellular space]. 3-alpha hydroxysteroid dehydrogenase, NAD+ dependent (EC 1.1.1.52), no gene assigned.
- H+ [cytosol] + NADH [cytosol] + (5beta,7alpha,12alpha)-7,12-dihydroxy-3-oxocholan-24-oate [extracellular space] <=> NAD [cytosol] + (3beta,5beta,7alpha,12alpha)-3,7,12-trihydroxycholan-24-oate [extracellular space]. 3-beta hydroxysteroid dehydrogenase, NAD+ dependent (EC 1.1.1.391), no gene assigned.

Subsystem: bile acids 3-O-epimerization